Vitamin B6 metabolism in Salmonella enterica subsp enterica serovar Montevideo str 29N
Subsystem of AGORA2 Salmonella enterica subsp enterica serovar Montevideo str 29N, a genome-scale metabolic model of Salmonella enterica subsp enterica serovar Montevideo str 29N, version 2.01. It holds 15 reactions and 21 genes.

1. Erythrose 4-phosphate dehydrogenase, EC 1.2.1.72
   D-Erythrose 4-phosphate + Water + Nicotinamide adenine dinucleotide ⇌ 4-Phospho-D-erythronate + 2 proton + Nicotinamide adenine dinucleotide - reduced  (cytosol)
   Genes: SEEM29N_RS38975 or (WP_000218329.1 or SEEM29N_RS26520)
   MetaNetX MNXR1822

2. Erythronate 4-phosphate (4per) dehydrogenase, EC 1.1.1.290
   4-Phospho-D-erythronate + Nicotinamide adenine dinucleotide ⇌ proton + Nicotinamide adenine dinucleotide - reduced + 2-Oxo-3-hydroxy-4-phosphobutanoate  (cytosol)
   Genes: 763920.3.3480_3.peg
   MetaNetX MNXR4160

3. O-Phospho-4-hydroxy-L-threonine:2-oxoglutarate aminotransferase, EC 2.6.1.52
   L-glutamate + 2-Oxo-3-hydroxy-4-phosphobutanoate ⇌ 2-Oxoglutarate + O-Phospho-4-hydroxy-L-threonine  (cytosol)
   Genes: 763920.3.1721.peg
   MetaNetX MNXR32039

4. 4-Hydroxy-L-threonine synthase, EC 4.2.3.1
   Water + O-Phospho-4-hydroxy-L-threonine → 4-Hydroxy-L-threonine + hydrogenphosphate  (cytosol)
   Genes: SEEM29N_RS42980 or WP_000781105.1
   MetaNetX MNXR239

5. NAD-dependent threonine 4-phosphate dehydrogenase, EC 1.1.1.262
   Nicotinamide adenine dinucleotide + O-Phospho-4-hydroxy-L-threonine ⇌ 2-Amino-3-oxo-4-phosphonooxybutyrate + proton + Nicotinamide adenine dinucleotide - reduced  (cytosol)
   Genes: 763920.3.4263_6.peg
   MetaNetX MNXR85368

6. 4-hydroxythreonine-4-phosphate dehydrogenase, EC 1.1.1.262
   2-Amino-3-oxo-4-phosphonooxybutyrate + proton → 3-Amino-2-oxopropyl phosphate + Carbon dioxide  (cytosol)
   Genes: SEEM29N_RS43755 or SEEM29N_RS43405
   MetaNetX MNXR85587

7. pyridoxine 5-phosphate synthase, EC 2.6.99.2
   3-Amino-2-oxopropyl phosphate + 1-deoxy-D-xylulose 5-phosphate → 2 Water + proton + Pyridoxine 5-phosphate + hydrogenphosphate  (cytosol)
   Genes: 763920.3.2230.peg
   MetaNetX MNXR8716

8. Pyridoxine 5-Phosphate Oxidase, EC 1.4.3.5
   O2 + Pyridoxine 5-phosphate → Hydrogen peroxide + Pyridoxal 5-phosphate  (cytosol)
   Genes: 763920.3.2045.peg
   MetaNetX MNXR4138

9. Pyridoxal 5-Phosphate Phosphatase, EC 3.1.3.74
   Water + Pyridoxal 5-phosphate → hydrogenphosphate + Pyridoxal  (cytosol)
   Genes: 763920.3.3130_16.peg
   Rhea 20536; KEGG R00173; MetaNetX MNXR103368

10. Pyridoxal Kinase, EC 2.7.1.35
   ATP + Pyridoxal → ADP + proton + Pyridoxal 5-phosphate  (cytosol)
   Genes: 763920.3.2047_11.peg or 763920.3.2081_11.peg
   Rhea 10227; KEGG R00174; MetaNetX MNXR103361

11. pyridoxine 5-phosphate oxidase (anaerboic, EC 1.4.3.5
   Nicotinamide adenine dinucleotide + Pyridoxine 5-phosphate → proton + Nicotinamide adenine dinucleotide - reduced + Pyridoxal 5-phosphate  (cytosol)

12. 4-(phosphonooxy)threonine:NAD oxidoreductase
   Nicotinamide adenine dinucleotide + O-Phospho-4-hydroxy-L-threonine ⇌ 3-Amino-2-oxopropyl phosphate + Carbon dioxide + Nicotinamide adenine dinucleotide - reduced  (cytosol)
   Genes: SEEM29N_RS43405 or SEEM29N_RS43755

13. Pyridoxamine Kinase, EC 2.7.1.35
   ATP + Pyridoxamine → ADP + proton + Pyridoxamine 5-phosphate  (cytosol)
   Genes: (WP_000789740.1 or SEEM29N_RS33120 or SEEM29N_RS32940) or (WP_000241685.1 or SEEM29N_RS42975)
   Rhea 25107; KEGG R02493; MetaNetX MNXR103357

14. Pyridoxamine 5-Phosphate Oxidase, EC 1.4.3.5
   Water + O2 + Pyridoxamine 5-phosphate → Hydrogen peroxide + Ammonium + Pyridoxal 5-phosphate  (cytosol)
   Genes: SEEM29N_RS32930
   MetaNetX MNXR84084

15. Pyridoxine Kinase, EC 2.7.1.35
   ATP + Pyridoxine → ADP + proton + Pyridoxine 5-phosphate  (cytosol)
   Genes: (SEEM29N_RS33120 or WP_000789740.1 or SEEM29N_RS32940) or (WP_000241685.1 or SEEM29N_RS42975)
   Rhea 25111; KEGG R01909; MetaNetX MNXR103362